Path2Models BMID000000140554: Biosynthesis of vancomycin group antibiotics
Organism: Vibrio fischeri (strain MJ11)
1 reaction and 1 gene.
The model assigns no subsystems; reactions are grouped by the KEGG pathway of their KEGG reaction, so a group may be only a fragment of its pathway. Arrows are two-way because the pipeline did not curate directions.

1. dTDPglucose 4,6-hydro-lyase, EC 4.2.1.46
   H2O + dTDP-4-dehydro-6-deoxy-alpha-D-glucose <-> dTDP-alpha-D-glucose  (intracellular)
   Genes: VFMJ11_0157